Glycerolipid metabolism in an organism or community that the file does not name
Subsystem of CL_bin_17_pep (JianfengLiu1/Biohydrogen_GEMs_iMeta), a genome-scale metabolic model of an organism or community that the file does not name. It holds 3 reactions and 2 genes.
The model file names no subsystems; reactions are grouped by the subsystem or pathway that their identifiers have in BiGG, VMH, KEGG or MetaCyc, so a group may be only a fragment of its pathway.

1. Dihydroxyacetone kinase (DHAK), EC 2.7.1.29
   ATP + Dihydroxyacetone -> ADP + Dihydroxyacetone phosphate + H+  (cytosol)
   Genes: CL_bin_17_GM000364

2. D-Glyceraldehyde dehydrogenase (GLYALDDr), EC 1.2.1.3
   D-Glyceraldehyde + H2O + Nicotinamide adenine dinucleotide -> (R)-Glycerate + 2 H+ + Nicotinamide adenine dinucleotide - reduced  (cytosol)
   Genes: CL_bin_17_GM000738

3. Glycerol dehydratase (GLYCDH), EC 4.2.1.30
   Glycerol -> 3-Hydroxypropanal + H2O  (cytosol)